One subsystem of Path2Models BMID000000141878, a genome-scale metabolic model of Vibrio cholerae serotype O1 (strain ATCC 39541 / Ogawa 395 / O395): 3 reactions and 2 genes.
The model assigns no subsystems; reactions are grouped by the KEGG pathway of their KEGG reaction, so a group may be only a fragment of its pathway. Arrows are two-way because the pipeline did not curate directions.

reaction | equation | compartment | EC | gene rule | PMID
acetaldehyde:NAD+ oxidoreductase (CoA-acetylating) | H(+) + NADH(2-) + acetyl-CoA(4-) <=> CoA + acetaldehyde + NAD(+) | intracellular | 1.2.1.10 | VC0395_A1619 or MetaCyc_GI4W_1704_MONOMER | -
R05298 | pyruvate + propanal <=> 4-hydroxy-2-oxohexanoate | intracellular | 4.1.3.-, 4.1.3.39 | - | -
R05297 | 2-Hydroxy-cis-hex-2,4-dienoate + H2O <=> 4-hydroxy-2-oxohexanoate | intracellular | 4.2.1.132, 4.2.1.80 | - | -

Genes: VC0395_A1619, MetaCyc_GI4W_1704_MONOMER

Subsystem: Xylene degradation